Pathway: Pyrimidine metabolism - Helicobacter pylori Puno120
KEGG pathway hep00240
Organism: Helicobacter pylori Puno120 (Prokaryotes > Bacteria > Campylobacterota > Helicobacter)
Genes are placed on KEGG's reference pathway by orthology. The organism may not use every step.
Class: Metabolism > Nucleotide metabolism

[Pyrimidine deoxyribonucleotide biosynthesis, UDP => dTTP (module M00938, complete in this genome)]
1) UDP => dUDP. dUDP + Thioredoxin disulfide + H2O <=> Thioredoxin + UDP (R02018, EC 1.17.4.1). Catalysed by ribonucleoside-diphosphate reductase alpha chain: HPPN120_03315; ribonucleoside-diphosphate reductase beta chain: nrdF (HPPN120_05275).
2) dUDP <=> dUTP. ATP + dUDP <=> ADP + dUTP (R02331, EC 2.7.4.6). Catalysed by nucleoside-diphosphate kinase: ndk (HPPN120_01005).
3) dUTP => dUMP. dUTP + H2O <=> dUMP + Diphosphate (R02100, EC 3.6.1.23). Catalysed by dUTP diphosphatase: dut (HPPN120_04275).
4) dUMP => dTMP. 5,10-Methylenetetrahydrofolate + dUMP + NADPH + H+ <=> Tetrahydrofolate + dTMP + NADP+ (R06613, EC 2.1.1.148). Catalysed by thymidylate synthase (FAD): thyX (HPPN120_07520).
5) dTMP => dTDP. ATP + dTMP <=> ADP + dTDP (R02094, EC 2.7.4.9). Catalysed by dTMP kinase: tmk (HPPN120_07215).
6) dTDP <=> dTTP. ATP + dTDP <=> ADP + dTTP (R02093, EC 2.7.4.6). Catalysed by nucleoside-diphosphate kinase: ndk.

[Pyrimidine ribonucleotide biosynthesis, UMP => UDP/UTP,CDP/CTP (module M00052, complete in this genome)]
1) UMP <=> UDP. ATP + UMP <=> ADP + UDP (R00158, EC 2.7.4.22). Catalysed by uridylate kinase: pyrH (HPPN120_03845).
2) UDP <=> UTP. ATP + UDP <=> ADP + UTP (R00156, EC 2.7.4.6). Catalysed by nucleoside-diphosphate kinase: ndk.
3) UTP => CTP. ATP + UTP + Ammonia <=> ADP + Orthophosphate + CTP (R00571, EC 6.3.4.2). Catalysed by CTP synthase: pyrG (HPPN120_01765). Alternatively: ATP + UTP + L-Glutamine + H2O <=> ADP + Orthophosphate + CTP + L-Glutamate (R00573, EC 6.3.4.2). Catalysed by CTP synthase: pyrG.
4) CTP <=> CDP. ATP + CDP <=> ADP + CTP (R00570, EC 2.7.4.6). Catalysed by nucleoside-diphosphate kinase: ndk.

[Deoxyribonucleotide biosynthesis, ADP/GDP/CDP/UDP => dATP/dGTP/dCTP/dUTP (module M00053, complete in this genome)]
1) ADP => dADP. dADP + Thioredoxin disulfide + H2O <=> Thioredoxin + ADP (R02017, EC 1.17.4.1). Catalysed by ribonucleoside-diphosphate reductase alpha chain: HPPN120_03315; ribonucleoside-diphosphate reductase beta chain: nrdF.
2) dADP => dATP. ATP + dADP <=> ADP + dATP (R01137, EC 2.7.4.6). Catalysed by nucleoside-diphosphate kinase: ndk.
3) New starting compound: GDP => dGDP. dGDP + Thioredoxin disulfide + H2O <=> GDP + Thioredoxin (R02019, EC 1.17.4.1). Catalysed by ribonucleoside-diphosphate reductase alpha chain: HPPN120_03315; ribonucleoside-diphosphate reductase beta chain: nrdF.
4) dGDP => dGTP. ATP + dGDP <=> ADP + dGTP (R01857, EC 2.7.4.6). Catalysed by nucleoside-diphosphate kinase: ndk.
5) New starting compound: CDP => dCDP. dCDP + Thioredoxin disulfide + H2O <=> Thioredoxin + CDP (R02024, EC 1.17.4.1). Catalysed by ribonucleoside-diphosphate reductase alpha chain: HPPN120_03315; ribonucleoside-diphosphate reductase beta chain: nrdF.
6) dCDP <=> dCTP. ATP + dCDP <=> ADP + dCTP (R02326, EC 2.7.4.6). Catalysed by nucleoside-diphosphate kinase: ndk.
7) New starting compound: UDP => dUDP. Reaction R02018 (HPPN120_03315, nrdF), as in step 1 of module M00938.
8) dUDP <=> dUTP. Reaction R02331 (ndk), as in step 2 of module M00938.

[De novo pyrimidine biosynthesis, glutamine (+ PRPP) => UMP (module M00051, partly present)]
1) L-Glutamine => Carbamoyl phosphate. 2 ATP + L-Glutamine + HCO3- + H2O <=> 2 ADP + Orthophosphate + L-Glutamate + Carbamoyl phosphate (R00575, EC 6.3.5.5). Catalysed by carbamoyl-phosphate synthase large subunit: carB (HPPN120_04525); carbamoyl-phosphate synthase small subunit: HPPN120_06060.
2) Carbamoyl phosphate => N-Carbamoyl-L-aspartate. Carbamoyl phosphate + L-Aspartate <=> Orthophosphate + N-Carbamoyl-L-aspartate (R01397, EC 2.1.3.2). Catalysed by aspartate carbamoyltransferase catalytic subunit: pyrB (HPPN120_01850).
3) N-Carbamoyl-L-aspartate <=> (S)-Dihydroorotate. (S)-Dihydroorotate + H2O <=> N-Carbamoyl-L-aspartate (R01993, EC 3.5.2.3). Catalysed by dihydroorotase: HPPN120_01345, HPPN120_02860.
4) (S)-Dihydroorotate <=> Orotate. (S)-Dihydroorotate + Quinone <=> Orotate + Hydroquinone (R01868, EC 1.3.5.2). Catalysed by dihydroorotate dehydrogenase: HPPN120_02215.
5) Orotate + 5-Phospho-alpha-D-ribose 1-diphosphate <=> Orotidine 5'-phosphate. Orotidine 5'-phosphate + Diphosphate <=> Orotate + 5-Phospho-alpha-D-ribose 1-diphosphate (R01870, EC 2.4.2.10). Catalysed by orotate phosphoribosyltransferase: pyrE (HPPN120_06180).
6) Orotidine 5'-phosphate => UMP. Orotidine 5'-phosphate <=> UMP + CO2 (R00965, EC 4.1.1.23). Catalysed by orotidine-5'-phosphate decarboxylase: HPPN120_00025.

[Further reactions]
* 3-Oxopropanoate => 3-Hydroxypropanoate. 3-Hydroxypropanoate + NADP+ <=> 3-Oxopropanoate + NADPH + H+ (R09289, EC 1.1.1.-). Catalysed by 3-hydroxy acid dehydrogenase / malonic semialdehyde reductase: HPPN120_05315.
* UMP => Uridine. UMP + H2O <=> Uridine + Orthophosphate (R00963, EC 3.1.3.5). Catalysed by 5'/3'-nucleotidase: surE (HPPN120_04580).
* dUMP => dUDP. ATP + dUMP <=> ADP + dUDP (R02098, EC 2.7.4.9). Catalysed by dTMP kinase: tmk.
* dUMP => Deoxyuridine. dUMP + H2O <=> Deoxyuridine + Orthophosphate (R02102, EC 3.1.3.5). Catalysed by 5'/3'-nucleotidase: surE.
* dTMP => Thymidine. dTMP + H2O <=> Thymidine + Orthophosphate (R01569, EC 3.1.3.5). Catalysed by 5'/3'-nucleotidase: surE.
* dTTP => dTMP. dTTP + H2O <=> dTMP + Diphosphate (R11323, EC 3.6.1.-). Catalysed by nucleoside triphosphate pyrophosphatase: HPPN120_06075.
* UTP => UMP. UTP + H2O <=> UMP + Diphosphate (R00662, EC 3.6.1.-). Catalysed by nucleoside triphosphate pyrophosphatase: HPPN120_06075.
* CTP => CMP. CTP + H2O <=> CMP + Diphosphate (R00515, EC 3.6.1.-). Catalysed by nucleoside triphosphate pyrophosphatase: HPPN120_06075.
* CMP => Cytidine. CMP + H2O <=> Cytidine + Orthophosphate (R00511, EC 3.1.3.5). Catalysed by 5'/3'-nucleotidase: surE.
* dCMP => Deoxycytidine. dCMP + H2O <=> Deoxycytidine + Orthophosphate (R01664, EC 3.1.3.5). Catalysed by 5'/3'-nucleotidase: surE.
* 2'-Deoxy-5-hydroxymethylcytidine-5'-diphosphate => 2'-Deoxy-5-hydroxymethylcytidine-5'-triphosphate. 2'-Deoxy-5-hydroxymethylcytidine-5'-diphosphate + ATP <=> 2'-Deoxy-5-hydroxymethylcytidine-5'-triphosphate + ADP (R00139, EC 2.7.4.6). Catalysed by nucleoside-diphosphate kinase: ndk.
* dCTP => dUTP. dCTP + H2O <=> dUTP + Ammonia (R02325, EC 3.5.4.13). Catalysed by dCTP deaminase: dcd (HPPN120_05240).
* 2',3'-Cyclic UMP => 3'-UMP. 2',3'-Cyclic UMP + H2O <=> 3'-UMP (R03538, EC 3.1.4.16). Catalysed by 2',3'-cyclic-nucleotide 2'-phosphodiesterase / 3'-nucleotidase: HPPN120_00540.
* 3'-UMP => Uridine. 3'-UMP + H2O <=> Uridine + Orthophosphate (R01877, EC 3.1.3.6). Catalysed by 2',3'-cyclic-nucleotide 2'-phosphodiesterase / 3'-nucleotidase: HPPN120_00540; 5'/3'-nucleotidase: surE.
* 2',3'-Cyclic CMP => 3'-CMP. 2',3'-Cyclic CMP + H2O <=> 3'-CMP (R03929, EC 3.1.4.16). Catalysed by 2',3'-cyclic-nucleotide 2'-phosphodiesterase / 3'-nucleotidase: HPPN120_00540.
* 3'-CMP => Cytidine. 3'-CMP + H2O <=> Cytidine + Orthophosphate (R02370, EC 3.1.3.6). Catalysed by 2',3'-cyclic-nucleotide 2'-phosphodiesterase / 3'-nucleotidase: HPPN120_00540; 5'/3'-nucleotidase: surE.

[Modules complete in this genome]
* Pyrimidine ribonucleotide biosynthesis, UMP => UDP/UTP,CDP/CTP (M00052)
* Deoxyribonucleotide biosynthesis, ADP/GDP/CDP/UDP => dATP/dGTP/dCTP/dUTP (M00053)
* Pyrimidine deoxyribonucleotide biosynthesis, UDP => dTTP (M00938)
